One subsystem of lane122s000545_shovill (franciscozorrilla/soil_auxo), a genome-scale metabolic model of an organism or community that the file does not name: 3 reactions and 6 genes.
The model file names no subsystems; reactions are grouped by the subsystem or pathway that their identifiers have in BiGG, VMH, KEGG or MetaCyc, so a group may be only a fragment of its pathway.

- Butanoyl-CoA <=> Isobutyryl-CoA in the cytosol. Isobutyryl-CoA mutase (EC 5.4.99.13), no gene assigned.
- Myo-Inositol + NAD+ => 2-Inosose + H+ + NADH in the cytosol. Inositol 2-dehydrogenase (EC 1.1.1.18), encoded by contig00001_88 or contig00002_884 or contig00003_173.
- Acetoacetate + Succinyl-CoA <=> Acetoacetyl-CoA + Succinate in the cytosol. 3-oxoacid CoA-transferase (Succinyl-CoA: acetoacetate) (EC 2.8.3.5), encoded by contig00001_1024 or (contig00002_820 and contig00002_821).

Genes: contig00001_88, contig00002_884, contig00003_173, contig00001_1024, contig00002_820, contig00002_821

Subsystem: Central Metabolism